R_bromii_L263 (cumbof/muODE): 4-aminobutanoate degradation III
Organism: an organism or community that the file does not name
3 reactions and 1 gene.

1. Succinate-semialdehyde:NAD+ oxidoreductase, EC 1.2.1.24
   H2O + NAD + 4-Oxobutanoate => 2 H+ + NADH + Succinate  (cytosol)
   Genes: NZ_DS480327_1_38
   KEGG R00713; MetaNetX MNXR104540

2. Succinate-semialdehyde:NADP+ oxidoreductase, EC 1.2.1.16
   H2O + NADP + 4-Oxobutanoate => 2 H+ + NADPH + Succinate  (cytosol)
   Genes: NZ_DS480327_1_38
   KEGG R00714; MetaNetX MNXR104541

3. 4-hydroxybutanoate:NADP+ oxidoreductase, EC 1.2.1.16
   H+ + NADPH + 4-Oxobutanoate => NADP + 4-Hydroxybutanoate  (cytosol)
   Genes: NZ_DS480327_1_38